A KEGG organism pathway
Organism: Bacillus sp. LM 4-2 (Prokaryotes > Bacteria > Bacilli > Bacillus)
Projected from a reference pathway through KEGG orthologs, so not all of it need apply to this organism.

Interactions and regulation (reference wiring, genes placed by orthology):
  Key: -> activation, -| inhibition, => induced expression, =| repressed expression, --- binding, -+- dissociation, ..> indirect effect, -/- lost interaction, ... state change.
  BsLM_1741 [cheA] -> BsLM_1731 [cheY]/BsLM_1901 [cheY]; BsLM_1740 [cheB]; BsLM_1491 [cheV] (phosphorylation)
  BsLM_1740 [cheB] -> BsLM_1984 [mcp] group (BsLM_1984 [mcp], BsLM_0360 [mcp], BsLM_3112 [mcp], BsLM_3113 [mcp], BsLM_3114 [mcp], BsLM_3115 [mcp], BsLM_1484 [mcp], BsLM_3379 [mcp]) (demethylation, inhibition)
  BsLM_1984 [mcp] group -> the complex of BsLM_1742 [cheW] + BsLM_1741 [cheA]
  BsLM_1731 [cheY]/BsLM_1901 [cheY] ..> the complex of BsLM_1730 [fliN] + BsLM_1729 [fliM] + BsLM_1719 [fliG]
  BsLM_1731 [cheY]/BsLM_1901 [cheY] -+- BsLM_1743 [cheC]
  BsLM_1743 [cheC] --- BsLM_1744 [cheD]
  BsLM_1744 [cheD] -> BsLM_1984 [mcp] group
  the complex of BsLM_1730 [fliN] + BsLM_1729 [fliM] + BsLM_1719 [fliG] ..> the complex of BsLM_1451 [motA]/BsLM_2959 [motA] + BsLM_1450 [motB]/BsLM_2958 [motB]
  BsLM_2215 [cheR] -> BsLM_1984 [mcp] group (methylation, inhibition)
  BsLM_1730 [fliN] -| BsLM_1731 [cheY]/BsLM_1901 [cheY] (dephosphorylation)
  D-Ribose -> BsLM_3613 [rbsB]

Genes:
  BsLM_1984: hypothetical protein [K03406]
  BsLM_0360: methyl-accepting chemotaxis protein [K03406]
  BsLM_3112: methyl-accepting chemotaxis protein [K03406]
  BsLM_3113: methyl-accepting chemotaxis protein [K03406]
  BsLM_3114: methyl-accepting chemotaxis protein [K03406]
  BsLM_3115: methyl-accepting chemotaxis protein [K03406]
  BsLM_1484: methyl-accepting chemotaxis protein [K03406]
  BsLM_3379: methyl-accepting transducer [K03406]
  BsLM_3613: ribose ABC transporter ribose-binding lipoprotein [K10439]
  BsLM_1741: chemotactic two-component sensor histidine kinase [K03407; EC 2.7.13.3]
  BsLM_1742: modulation of CheA activity in response to attractants (chemotaxis) [K03408]
  BsLM_1731: regulator of chemotaxis and motility [K03413]
  BsLM_1901: response regulator [K03413]
  BsLM_1743: signal terminating phosphatase [K03410]
  BsLM_1740: protein-glutamate methylesterase CheB [K03412; EC 3.1.1.61, 3.5.1.44]
  BsLM_1491: chemotaxis protein CheV [K03415]
  BsLM_1744: sequence specific deamidase [K03411; EC 3.5.1.44]
  BsLM_2215: methyl-accepting chemotaxis protein [K00575; EC 2.1.1.80]
  BsLM_1719: flagellar motor switch protein G [K02410]
  BsLM_1729: flagellar motor switch protein FliM [K02416]
  BsLM_1730: flagellar motor switch protein [K02417]
  BsLM_1451: flagellar motor protein MotA [K02556]
  BsLM_2959: flagellar motor protein MotP [K02556]
  BsLM_1450: flagellar motor protein MotB [K02557]
  BsLM_2958: flagellar motor protein MotS [K02557]

This pathway is Bacterial chemotaxis - Bacillus sp. LM 4-2.
KEGG pathway balm02030
Class: Cellular Processes > Cell motility
